One subsystem of Lactobacillus brevis strain SRCM101106 (Tjmoutinho/Lactobacillus), a genome-scale metabolic model of Levilactobacillus brevis: 3 reactions and 2 genes.
The model file names no subsystems; reactions are grouped by the subsystem or pathway that their identifiers have in BiGG, VMH, KEGG or MetaCyc, so a group may be only a fragment of its pathway.

1. (R,R)-Butane-2,3-diol:NAD+ oxidoreductase, EC 1.1.1.4
   NAD + BDOH ⇌ NADH + H+ + ACTN  (cytosol)
   Genes: 1580_._127_._peg_._2260

2. (R)-Acetoin racemase, EC 5.1.2.4
   ACTN ⇌ (S)-Acetoin  (cytosol)
   Genes: 1580_._127_._peg_._1097

3. Acetoin:NAD+ oxidoreductase, EC 1.1.1.-, 1.1.1.304, 1.1.1.5
   NAD + ACTN ⇌ NADH + H+ + DTYL  (cytosol)
   Genes: 1580_._127_._peg_._2260

Genes: 1580_._127_._peg_._2260, 1580_._127_._peg_._1097

Subsystem: Butanoate metabolism